One subsystem of AGORA2 Streptococcus pneumoniae SPN034183, a genome-scale metabolic model of Streptococcus pneumoniae SPN034183, version 2.01: 10 reactions and 8 genes.

- D-ribulose 5-phosphate(2-) -> 3,4-dihydroxy-2-butanone 4-phosphate + Formate + H+ in the cytosol. 3,4-Dihydroxy-2-butanone-4-phosphate synthase (EC 4.1.99.12), encoded by 869304.3.250_6.peg.
- 4-(1-D-Ribitylamino)-5-aminouracil + 3,4-dihydroxy-2-butanone 4-phosphate -> 6,7-Dimethyl-8-(1-D-ribityl)lumazine + 2 H2O + phosphate in the cytosol. riboflavin synthase (EC 2.5.1.9), encoded by 869304.3.249_8.peg.
- 2 6,7-Dimethyl-8-(1-D-ribityl)lumazine -> 4-(1-D-Ribitylamino)-5-aminouracil + Riboflavin in the cytosol. riboflavin synthase (EC 2.5.1.9), encoded by 869304.3.251_10.peg.
- ATP + Riboflavin -> ADP + FMN + H+ in the cytosol. Riboflavin Kinase (EC 2.7.1.26), encoded by 869304.3.1190_19_17.peg.
- ATP + FMN + H+ -> FAD + Diphosphate in the cytosol. FMN Adenylyltransferase (EC 2.7.7.2), encoded by 869304.3.1190_19_17.peg.
- 2,5-Diamino-6-(ribosylamino)-4-(3H)-pyrimidinone 5-phosphate + H2O + H+ -> 5-Amino-6-(5-phosphoribosylamino)uracil + Ammonium in the cytosol. diaminohydroxyphosphoribosylaminopryrimidine deaminase (25drapp) (EC 3.5.4.26), encoded by 869304.3.252_2_5.peg.
- 5-Amino-6-(5-phosphoribosylamino)uracil + H+ + NADPH -> 5-Amino-6-(5-phosphoribitylamino)uracil + NADP+ in the cytosol. 5-amino-6-(5-phosphoribosylamino)uracil reductase (EC 1.1.1.193), encoded by 869304.3.252_2_5.peg.
- GTP + 3 H2O -> 2,5-Diamino-6-hydroxy-4-(5-phosphoribosylamino)-pyrimidine + Formate + 2 H+ + Diphosphate in the cytosol. GTP cyclohydrolase II (EC 3.5.4.25), encoded by 869304.3.250_6.peg.
- 2,5-Diamino-6-hydroxy-4-(5-phosphoribosylamino)-pyrimidine + H2O + H+ -> 5-Amino-6-(5-phosphoribosylamino)uracil + Ammonium in the cytosol. diaminohydroxyphosphoribosylaminopyrimidine deaminase (EC 3.5.4.26), encoded by SPN034183_RS01170 and SPN034183_RS01170.
- ATP + GTP -> AMP + Guanosine 3-diphosphate 5-triphosphate + H+ in the cytosol. GTP diphosphokinase (EC 2.7.6.5), encoded by SPN034183_RS07825 or SPN034183_RS05430.

Subsystem: Vitamin B2 metabolism